AGORA2 Campylobacter coli 1948: ROS detoxification
Organism: Campylobacter coli 1948
3 reactions and 10 genes.

1. Superoxide Dismutase, EC 1.15.1.1
   2 H+ + 2 superoxide => Hydrogen peroxide + O2  (cytosol)
   Genes: CCO61_RS02735

2. hydrogen peroxide reductase (thioredoxin), EC 1.11.1.7
   Hydrogen peroxide + Reduced thioredoxin => 2 H2O + Oxidized thioredoxin  (cytosol)
   Genes: WP_002820271.1 or WP_002819212.1 or FOC43_RS01610 or CCO61_RS02845 or FOC43_RS07780

3. Hydrogen-Peroxide:Hydrogen-Peroxide Oxidoreductase Ec:1.11.1.6
   2 Hydrogen peroxide => 2 H2O + O2  (cytosol)
   Genes: (WP_002798038.1 or CCO61_RS04280 or CCO61_RS04370 or FOC43_RS08420) or (CCO61_RS04280 or CCO61_RS04370 or FOC43_RS08420 or WP_002798038.1)

Genes: CCO61_RS02735, WP_002820271.1, WP_002819212.1, FOC43_RS01610, CCO61_RS02845, FOC43_RS07780, WP_002798038.1, CCO61_RS04280, CCO61_RS04370, FOC43_RS08420